Nucleotide sugar metabolism in Salmonella enterica subsp enterica serovar Enteritidis str 648905 5 18
Subsystem of AGORA2 Salmonella enterica subsp enterica serovar Enteritidis str 648905 5 18, a genome-scale metabolic model of Salmonella enterica subsp enterica serovar Enteritidis str 648905 5 18, version 2.01. It holds 6 reactions and 16 genes.

1. GTP:alpha-D-glucose-1-phosphate guanylyltransferase
   D-Glucose 1-phosphate + GTP + H+ -> GDP-glucose + Diphosphate  (cytosol)
   Genes: WP_000011576.1 or SEEE5518_RS29770

2. CDP-3,6-dideoxy-D-glucose 2-epimerase
   CDP-3,6-dideoxy-D-glucose <-> CDP-3,6-dideoxy-D-mannose  (cytosol)
   Genes: SEEE5518_RS37600 or WP_000866685.1

3. ADP:glucose-1-phosphate adenylyltransferase
   ADP + D-Glucose 1-phosphate + H+ <-> ADP alpha-D-glucoside(2-) + phosphate  (cytosol)
   Genes: WP_001092251.1

4. Glucose-1-Phosphate Thymidylyltransferase, EC 2.7.7.24
   dTTP + D-Glucose 1-phosphate + H+ -> dTDP-glucose(2-) + Diphosphate  (cytosol)
   Genes: WP_000676080.1 or SEEE5518_RS28585 or WP_000857535.1 or SEEE5518_RS37585
   MetaNetX MNXR69063

5. DTDPglucose 4, 6-Dehydratase, EC 4.2.1.46
   dTDP-glucose(2-) -> dTDP-4-dehydro-6-deoxy-alpha-D-glucose(2-) + H2O  (cytosol)
   Genes: WP_000697848.1 or SEEE5518_RS28620 or SEEE5518_RS37590 or WP_000822143.1 or SEEE5518_RS28575
   MetaNetX MNXR5009

6. ATP:D-ribose-5-phosphate 1-phosphotransferase
   ATP + alpha-D-Ribose 5-phosphate <-> ADP + H+ + D-Ribose 1,5-bisphosphate  (cytosol)
   Genes: WP_000068095.1 or SEEE5518_RS39565

Genes: WP_000011576.1, SEEE5518_RS29770, SEEE5518_RS37600, WP_000866685.1, WP_001092251.1, WP_000676080.1, SEEE5518_RS28585, WP_000857535.1, SEEE5518_RS37585, WP_000068095.1, SEEE5518_RS39565, WP_000697848.1, SEEE5518_RS28620, SEEE5518_RS37590, WP_000822143.1, SEEE5518_RS28575